One subsystem of AGORA2 Streptococcus pneumoniae MNZ37, a genome-scale metabolic model of Streptococcus pneumoniae MNZ37, version 2.01: 20 reactions and 21 genes.

1. Methyltransferase, EC 2.1.1.-
   5 Methyltetrahydropteroyltri L glutamate + S-Adenosyl-L-homocysteine + H+ <=> S-Adenosyl-L-methionine + Tetrahydropteroyltri L glutamate  (cytosol)
   Genes: SP5UMMC_RS0102105

2. S-adenosylhomocysteine nucleosidase reversible, EC 3.2.2.9
   S-Adenosyl-L-homocysteine + H2O <=> Adenine + S-Ribosyl-L-homocysteine  (cytosol)
   Genes: SP5UMMC_RS0110115 and SP5UMMC_RS0110115

3. S-ribosylhomocysteine cleavage enzyme, EC 4.4.1.21
   S-Ribosyl-L-homocysteine => 4,5-dihydroxy-2,3-pentanedione + L-homocysteine  (cytosol)
   Genes: SP5UMMC_RS0105000

4. O-Acetyl-L-homoserine acetate-lyase, EC 2.5.1.49
   O-Acetyl-L-homoserine + Reduced thioredoxin + thiosulfate(2-) <=> Acetate + H+ + L-homocysteine + Sulfite + Oxidized thioredoxin  (cytosol)
   Genes: SP5UMMC_RS11255

5. cysteine synthase (Thiosulfate), EC 2.5.1.47
   O-Acetyl-L-serine + Reduced thioredoxin + thiosulfate(2-) <=> Acetate + L-cysteine + H+ + Sulfite + Oxidized thioredoxin  (cytosol)
   Genes: SP5UMMC_RS0101705

6. Cysteine Desulfhydrase, EC 4.4.1.1
   L-cysteine + H2O => Hydrogen sulfide + Ammonium + Pyruvate  (cytosol)
   Genes: SP5UMMC_RS0107710

7. O-acetylhomoserine (thiol)-lyase, EC 2.5.1.49
   O-Acetyl-L-homoserine + Hydrogen sulfide => Acetate + H+ + L-homocysteine  (cytosol)
   Genes: 1315309.3.448.peg or 1315309.3.449.peg

8. Cystathionine Beta-Synthase, EC 4.2.1.22
   L-homocysteine + L-serine => L-cystathionine + H2O  (cytosol)
   Genes: 1315309.3.339_5.peg

9. cystathionine b-lyase, EC 4.4.1.8
   L-cystathionine + H2O => L-homocysteine + Ammonium + Pyruvate  (cytosol)
   Genes: 1315309.3.1512_18.peg

10. 5 methyltetrahydropteroyltriglutamate homocysteine S methyltransferase, EC 2.1.1.14
   5 Methyltetrahydropteroyltri L glutamate + L-homocysteine => L-methionine + Tetrahydropteroyltri L glutamate  (cytosol)
   Genes: 1315309.3.419_18.peg

11. Methionine Adenosyltransferase, EC 2.5.1.6
   ATP + H2O + L-methionine => S-Adenosyl-L-methionine + phosphate + Diphosphate  (cytosol)
   Genes: SP5UMMC_RS0104490

12. L-methionine-S-oxide reductase, reversible, EC 1.8.4.13, 1.8.4.14
   L-Methionine Sulfoxide + Reduced thioredoxin <=> H2O + L-methionine + Oxidized thioredoxin  (cytosol)
   Genes: SP5UMMC_RS0101080 or SP5UMMC_RS0108245

13. O-succinylhomoserine lyase reversible, EC 4.2.99.9
   L-cysteine + O-Succinyl-L-homoserine <=> L-cystathionine + H+ + Succinate  (cytosol)
   Genes: SP5UMMC_RS0109070

14. cysteine synthase, EC 2.5.1.47
   O-Acetyl-L-serine + Hydrogen sulfide => Acetate + L-cysteine + H+  (cytosol)
   Genes: 1315309.3.339_5.peg

15. O-Acetyl-L-homoserine succinate-lyase (adding cysteine), EC 2.5.1.48
   O-Acetyl-L-homoserine + L-cysteine => Acetate + L-cystathionine + H+  (cytosol)
   Genes: 1315309.3.1782.peg

16. O-succinylhomoserine lyase (H2S), irreversible, EC 4.2.99.9
   Hydrogen sulfide + O-Succinyl-L-homoserine => H+ + L-homocysteine + Succinate  (cytosol)
   Genes: SP5UMMC_RS11255

17. homoserine O-succinyltransferase, EC 2.3.1.46
   L-homoserine + Succinyl-CoA => CoA + O-Succinyl-L-homoserine  (cytosol)
   Genes: 1315309.3.1732.peg

18. O-succinylhomoserine lyase (elimination)
   H2O + O-Succinyl-L-homoserine => 2-Oxobutanoate + H+ + Ammonium + Succinate  (cytosol)
   Genes: SP5UMMC_RS0109070

19. Serine acetyltransferase (EC 2.3.1.30)
   Acetyl-CoA + L-serine => O-Acetyl-L-serine + CoA  (cytosol)
   Genes: 1315309.3.416_1.peg or 1315309.3.459_3.peg

20. L-Serine Ammonia-Lyase Ec:4.3.1.17
   L-serine => Ammonium + Pyruvate  (cytosol)
   Genes: SP5UMMC_RS0102795 and SP5UMMC_RS0102790

Subsystem: Methionine and cysteine metabolism